Glucosinolate biosynthesis in Enterobacter aerogenes (strain ATCC 13048 / DSM 30053 / JCM 1235 / KCTC 2190 / NBRC 13534 / NCIMB 10102 / NCTC 10006)
Subsystem of Path2Models BMID000000141327, a genome-scale metabolic model of Enterobacter aerogenes (strain ATCC 13048 / DSM 30053 / JCM 1235 / KCTC 2190 / NBRC 13534 / NCIMB 10102 / NCTC 10006). It holds 4 reactions and 5 genes.
The model assigns no subsystems; reactions are grouped by the KEGG pathway of their KEGG reaction, so a group may be only a fragment of its pathway. Arrows are two-way because the pipeline did not curate directions.

reaction | equation | compartment | EC | gene rule | PMID
MNXR18258_i: L-methionine:2-oxo-acid aminotransferase | 4-methylthio-2-oxobutanoate + an L-amino acid <-> a 2-oxocarboxylate + L-methionine zwitterion | intracellular | 2.6.1.-, 2.6.1.88 | MetaCyc_GHNA_2801_MONOMER | -
MNXR32586_i: L-Valine:2-oxoglutarate aminotransferase | 3-methyl-2-oxobutanoate + L-glutamate <-> L-valine zwitterion + 2-oxoglutarate | intracellular | 2.6.1.42, 2.6.1.6 | EAE_07720 or EAE_06160 or EAE_24440 or MetaCyc_GHNA_1569_MONOMER | -
MNXR31743_i: L-Isoleucine:2-oxoglutarate aminotransferase | 2-oxoglutarate + L-isoleucine zwitterion <-> (S)-3-methyl-2-oxovalerate + L-glutamate | intracellular | 2.6.1.42, 2.6.1.67 | EAE_07720 or MetaCyc_GHNA_1569_MONOMER | -
MNXR31792_i: L-Leucine:2-oxoglutarate aminotransferase | 4-methyl-2-oxopentanoate + L-glutamate <-> L-leucine zwitterion + 2-oxoglutarate | intracellular | 2.6.1.42, 2.6.1.6, 2.6.1.67 | EAE_07720 or MetaCyc_GHNA_1569_MONOMER | -